1382921.3 (emmamglass/PATHGENN): Fatty acid biosynthesis
Organism: Helicobacter pylori oki112
40 reactions and 12 genes.
The model file names no subsystems; reactions are grouped by the subsystem or pathway that their identifiers have in BiGG, VMH, KEGG or MetaCyc, so a group may be only a fragment of its pathway.
The model names genes by KEGG entries, such as pmx:PERMA_1399. These are probably homologs, not this organism's own genes.

- R-3-hydroxypalmitoyl-acyl-carrierprotein- + NADP + 2 H+ ⇌ 3-oxohexadecanoyl-acp + NADPH in the cytosol. (3R)-3-Hydroxypalmitoyl-[acyl-carrier-protein]:NADP+ oxidoreductase (EC 1.1.1.100, 2.3.1.85, 2.3.1.86), encoded by pmx:PERMA_1399 or hpyc:HPOKI112_04240.
- Myristoyl-ACP + Malonyl-acyl-carrierprotein- ⇌ CO2 + 3-oxohexadecanoyl-acp + ACP in the cytosol. 3-oxoacyl-[acyl-carrier-protein] synthase (EC 2.3.1.179, 2.3.1.180, 2.3.1.41), encoded by hpyc:HPOKI112_04255.
- Malonyl-CoA + H+ + ACP ⇌ Malonyl-acyl-carrierprotein- + CoA in the cytosol. FabD (EC 2.3.1.39, 2.3.1.85, 2.3.1.86), encoded by hpyb:HPOKI102_00735 or hpy:HP0090.
- Butyryl-ACP + Malonyl-acyl-carrierprotein- ⇌ CO2 + 3-Oxohexanoyl-[acp] + ACP in the cytosol. 3-oxo-hexanoyl-[acyl-carrier protein] synthase (EC 2.3.1.179, 2.3.1.180, 2.3.1.41), encoded by hpyc:HPOKI112_04255.
- D-3-Hydroxyhexanoyl-[acp] + NADP ⇌ 3-Oxohexanoyl-[acp] + NADPH in the cytosol. 3-Hydroxyhexanoyl-[Acyl-Carrier Protein] Reductase (EC 1.1.1.100, 2.3.1.85, 2.3.1.86), encoded by pmx:PERMA_1399 or hpyc:HPOKI112_04240.
- Octanoyl-ACP + Malonyl-acyl-carrierprotein- ⇌ CO2 + 3-oxodecanoyl-acp + ACP in the cytosol. 3-oxo-decanoyl-[acyl-carrier protein] synthase (EC 2.3.1.179, 2.3.1.180, 2.3.1.41), encoded by hpyc:HPOKI112_04255.
- (R)-3-Hydroxydecanoyl-[acyl-carrier protein] + NADP ⇌ 3-oxodecanoyl-acp + NADPH + H+ in the cytosol. (3R)-3-Hydroxydecanoyl-[acyl-carrier-protein]:NADP+ oxidoreductase (EC 1.1.1.100, 2.3.1.85, 2.3.1.86), encoded by pmx:PERMA_1399 or hpyc:HPOKI112_04240.
- Dodecanoyl-ACP + Malonyl-acyl-carrierprotein- ⇌ CO2 + 3-oxotetradecanoyl-acp + ACP in the cytosol. Beta-Ketoacyl-Acp Synthetase (EC 2.3.1.179, 2.3.1.180, 2.3.1.41), encoded by hpyc:HPOKI112_04255.
- NADP + HMA ⇌ 3-oxotetradecanoyl-acp + NADPH in the cytosol. 3-Oxo-Meristoyl-[Acyl-Carrier Protein] Reductase (EC 1.1.1.100, 2.3.1.85, 2.3.1.86), encoded by pmx:PERMA_1399 or hpyc:HPOKI112_04240.
- H+ + Hexanoyl-ACP + Malonyl-acyl-carrierprotein- ⇌ CO2 + 3-oxooctanoyl-acp + ACP in the cytosol. 3-oxo-octanoyl-[acyl-carrier protein] synthase (EC 2.3.1.179, 2.3.1.180, 2.3.1.41), encoded by hpyc:HPOKI112_04255.
- (R)-3-Hydroxyoctanoyl-[acyl-carrier protein] + NADP ⇌ 3-oxooctanoyl-acp + NADPH + H+ in the cytosol. (3R)-3-Hydroxyoctanoyl-[acyl-carrier-protein]:NADP+ oxidoreductase (EC 1.1.1.100, 2.3.1.85, 2.3.1.86), encoded by pmx:PERMA_1399 or hpyc:HPOKI112_04240.
- Acetyl-ACP + Malonyl-acyl-carrierprotein- ⇌ CO2 + Acetoacetyl-ACP + ACP in the cytosol. Acetoacetyl-[Acyl-Carrier Protein] Synthase (EC 2.3.1.179, 2.3.1.180, 2.3.1.41), encoded by hpyc:HPOKI112_04255.
- (R)-3-Hydroxybutanoyl-[acyl-carrier protein] + NADP ⇌ Acetoacetyl-ACP + NADPH in the cytosol. (3R)-3-Hydroxybutanoyl-[acyl-carrier protein]:NADP+ oxidoreductase (EC 1.1.1.100, 2.3.1.85, 2.3.1.86), encoded by pmx:PERMA_1399 or hpyc:HPOKI112_04240.
- Decanoyl-ACP + Malonyl-acyl-carrierprotein- ⇌ CO2 + 3-oxododecanoyl-acp + ACP in the cytosol. 3-oxo-dodecanoyl-[acyl-carrier protein] synthase (EC 2.3.1.179, 2.3.1.180, 2.3.1.41), encoded by hpyc:HPOKI112_04255.
- D-3-Hydroxydodecanoyl-[acp] + NADP ⇌ 3-oxododecanoyl-acp + NADPH in the cytosol. 3-Oxo-Dodecanoyl-[Acyl-Carrier Protein] Reductase (EC 1.1.1.100, 2.3.1.85, 2.3.1.86), encoded by pmx:PERMA_1399 or hpyc:HPOKI112_04240.
- H+ + hexadecanoyl-acp + Malonyl-acyl-carrierprotein- ⇌ 3-Oxostearoyl-[acp] + CO2 + ACP in the cytosol. 3-Oxoacyl-[Acyl-Carrier-Protein] Synthase Homolog (EC 2.3.1.-, 2.3.1.179, 2.3.1.41), encoded by hpyc:HPOKI112_04255.
- Acetyl-CoA + ACP → CoA + Acetyl-ACP in the cytosol. acetyl-CoA:[acyl-carrier-protein] S-acetyltransferase (EC 2.3.1.179, 2.3.1.180, 2.3.1.38), no gene assigned.
- Myristoyl-ACP + NAD ⇌ (2E)-Tetradecenoyl-[acp] + NADH + 2 H+ in the cytosol. C-acyltransferase(decarboxylating, oxoacyl- and enoyl-reducing) (EC 1.3.1.9, 2.3.1.86), encoded by hpyc:HPOKI112_01265.
- NADP + Myristoyl-ACP ⇌ NADPH + 2 H+ + (2E)-Tetradecenoyl-[acp] in the cytosol. C-acyltransferase(decarboxylating, oxoacyl- and enoyl-reducing and (EC 1.3.1.10, 2.3.1.85), encoded by hpyc:HPOKI112_01265.
- HMA ⇌ H2O + (2E)-Tetradecenoyl-[acp] in the cytosol. Fatty-Acid Synthase (EC 2.3.1.85, 2.3.1.86, 4.2.1.59), encoded by hpyb:HPOKI102_00400.
- ATP + Acetyl-CoA + H2CO3 → ADP + Phosphate + H+ + Malonyl-CoA in the cytosol. ACCOACr (EC 6.4.1.2), encoded by hpyc:HPOKI112_04260 or heb:U063_1396 or hpyc:HPOKI112_05020 or hpyb:HPOKI102_05680.
- (R)-3-Hydroxyoctanoyl-[acyl-carrier protein] ⇌ H2O + (2E)-Octenoyl-[acp] in the cytosol. Fatty-Acid Synthase (EC 2.3.1.85, 2.3.1.86, 4.2.1.58), encoded by hpyb:HPOKI102_00400.
- (2E)-Octenoyl-[acp] + NADPH + H+ ⇌ Octanoyl-ACP + NADP in the cytosol. Enoyl-[Acyl-Carrier-Protein] Reductase (Nadph) (N-C8:0) (EC 1.3.1.10, 1.3.1.39, 2.3.1.85), encoded by hpyc:HPOKI112_01265.
- NAD + Octanoyl-ACP ⇌ NADH + H+ + (2E)-Octenoyl-[acp] in the cytosol. Trans Oct-2-Enoyl-[Acp] Reductase (EC 1.3.1.9, 2.3.1.86), encoded by hpyc:HPOKI112_01265.
- D-3-Hydroxyhexanoyl-[acp] ⇌ H2O + (2E)-Hexenoyl-[acp] in the cytosol. Fatty-Acid Synthase (EC 2.3.1.85, 2.3.1.86, 4.2.1.58), encoded by hpyb:HPOKI102_00400.
- (2E)-Hexenoyl-[acp] + NADPH + H+ ⇌ Hexanoyl-ACP + NADP in the cytosol. Enoyl-[Acyl-Carrier-Protein] Reductase (Nadph) (N-C6:0) (EC 1.3.1.10, 1.3.1.39, 2.3.1.85), encoded by hpyc:HPOKI112_01265.
- NAD + Hexanoyl-ACP ⇌ NADH + H+ + (2E)-Hexenoyl-[acp] in the cytosol. Trans Hex-2-Enoyl-[Acp]-Reductase (EC 1.3.1.9, 2.3.1.86), encoded by hpyc:HPOKI112_01265.
- (R)-3-Hydroxydecanoyl-[acyl-carrier protein] ⇌ H2O + H+ + (2E)-Decenoyl-[acp] in the cytosol. Fatty-Acid Synthase (EC 2.3.1.85, 2.3.1.86, 4.2.1.58), encoded by hpyb:HPOKI102_00400.
- Decanoyl-ACP + NAD ⇌ (2E)-Decenoyl-[acp] + NADH + 2 H+ in the cytosol. 2enoyl-acp reductase (c10:0) (EC 1.3.1.9, 2.3.1.86), encoded by hpyc:HPOKI112_01265.
- NADPH + 2 H+ + (2E)-Decenoyl-[acp] ⇌ NADP + Decanoyl-ACP in the cytosol. Enoyl-[Acyl-Carrier-Protein] Reductase (Nadph) (N-C10:0) (EC 1.3.1.10, 2.3.1.85), encoded by hpyc:HPOKI112_01265.
- (R)-3-Hydroxybutanoyl-[acyl-carrier protein] ⇌ H2O + But-2-enoyl-[acyl-carrier protein] in the cytosol. Crotonoyl-[Acyl-Carrier-Protein] Hydratase (EC 4.2.1.58), encoded by hpyb:HPOKI102_00400.
- Butyryl-ACP + NAD ⇌ But-2-enoyl-[acyl-carrier protein] + NADH + 2 H+ in the cytosol. 2enoyl-acp reductase (c4:0) (EC 1.3.1.9, 2.3.1.86), encoded by hpyc:HPOKI112_01265.
- NADPH + 2 H+ + But-2-enoyl-[acyl-carrier protein] ⇌ NADP + Butyryl-ACP in the cytosol. Enoyl-[Acyl-Carrier-Protein] Reductase (Nadph) (N-C4:0) (EC 1.3.1.10), encoded by hpyc:HPOKI112_01265.
- D-3-Hydroxydodecanoyl-[acp] ⇌ H2O + (2E)-Dodecenoyl-[acp] in the cytosol. Fatty-Acid Synthase (EC 2.3.1.85, 2.3.1.86, 4.2.1.58), encoded by hpyb:HPOKI102_00400.
- Dodecanoyl-ACP + NAD ⇌ (2E)-Dodecenoyl-[acp] + NADH + 2 H+ in the cytosol. Trans Dodec-2-Enoyl-[Acp] Reductase (EC 1.3.1.9, 2.3.1.86), encoded by hpyc:HPOKI112_01265.
- NADPH + 2 H+ + (2E)-Dodecenoyl-[acp] ⇌ NADP + Dodecanoyl-ACP in the cytosol. Enoyl-[Acyl-Carrier-Protein] Reductase (Nadph) (N-C12:0) (EC 1.3.1.10, 1.3.1.39, 2.3.1.85), encoded by hpyc:HPOKI112_01265.
- 2 H+ + R-3-hydroxypalmitoyl-acyl-carrierprotein- ⇌ H2O + (2E)-Hexadecenoyl-[acp] in the cytosol. Fatty-Acid Synthase (EC 2.3.1.85, 2.3.1.86, 4.2.1.61), encoded by hpyb:HPOKI102_00400.
- (2E)-Hexadecenoyl-[acp] + NADPH + H+ ⇌ hexadecanoyl-acp + NADP in the cytosol. Hexadecanoyl-[Acyl-Carrier Protein:Malonyl-Coa (EC 1.3.1.10, 2.3.1.85), encoded by hpyc:HPOKI112_01265.
- NAD + hexadecanoyl-acp ⇌ NADH + H+ + (2E)-Hexadecenoyl-[acp] in the cytosol. 2enoyl-acp reductase (c16:0) (EC 1.3.1.9, 2.3.1.86), encoded by hpyc:HPOKI112_01265.
- Palmitate + ATP + CoA → Palmitoyl-CoA + PPi + AMP + H+ in the cytosol. Acyl-Coenzyme A Ligase (EC 6.2.1.3), encoded by ful:C4N20_00865.

Genes: hpyb:HPOKI102_00735, hpy:HP0090, pmx:PERMA_1399, hpyc:HPOKI112_04240, hpyc:HPOKI112_01265, hpyc:HPOKI112_04260, heb:U063_1396, hpyc:HPOKI112_05020, hpyb:HPOKI102_05680, hpyb:HPOKI102_00400, hpyc:HPOKI112_04255, ful:C4N20_00865